Organism: Pseudomonas aeruginosa
Category: Metabolite Pathway / Metabolic
Propagated by homology from SMP0001674

## Description
Phospholipids are membrane components in P. aeruginosa. All phospholipids contain sn-glycerol-3-phosphate esterified with fatty acids at the sn-1 and sn-2 positions. The reaction starts from a glycerone phosphate (dihydroxyacetone phosphate) produced in glycolysis. The glycerone phosphate is transformed into an sn-glycerol 3-phosphate (glycerol 3 phosphate) by NADPH-driven glycerol-3-phosphate dehydrogenase. sn-Glycerol 3-phosphate is transformed to a 1-acyl-sn-glycerol 3-phosphate (lysophosphatidic acid). This can be achieved by an sn-glycerol-3-phosphate acyltransferase that interacts either with a long-chain acyl-CoA or with an acyl-[acp]. The 1-acyl-sn-glycerol 3-phosphate is transformed into a 1,2-diacyl-sn-glycerol 3-phosphate (phosphatidic acid) through a 1-acylglycerol-3-phosphate O-acyltransferase. This compound is then converted into a CPD-diacylglycerol through a CTP phosphatidate cytididyltransferase. CPD-diacylglycerol can be transformed either into an L-1-phosphatidylserine or an L-1-phosphatidylglycerol-phosphate through a phosphatidylserine synthase or a phosphatidylglycerophosphate synthase, respectively. The L-1-phosphatidylserine transforms into L-1-phosphatidylethanolamine through a phosphatidylserine decarboxylase. On the other hand, L-1-phosphatidylglycerol-phosphate gets transformed into an L-1-phosphatidyl-glycerol through a phosphatidylglycerophosphatase. These 2 products combine to produce a cardiolipin and an ethanolamine. The L-1 phosphatidyl-glycerol can also interact with cardiolipin synthase resulting in a glycerol and a cardiolipin.

## Proteins
Cardiolipin synthase A (clsA, B7V5T6); acyl-[acp]; Phosphatidylserine decarboxylase proenzyme (psd, A6VD70); Glycerol-3-phosphate acyltransferase (plsB, B7V2U0)

## Metabolites
9,10-Methylenehexadecanoyl-CoA; 9,10-Methylenetetradecanoyl-CoA; CDP-DG(17:0cycw7/15:0cycw5); CDP-DG(17:0cycw7/18:1(9Z)); CL(17:0cycw7/15:0cycw5/17:0cycw7/18:1(9Z)); Carbon dioxide; Coenzyme A; Cytidine monophosphate; Cytidine triphosphate; Dihydroxyacetone phosphate; Ethanolamine; Glycerol; Glycerol 3-phosphate; Hydrogen Ion; L-Serine; LPA(17:0cycw7/0:0); NADP; NADPH; PA(17:0cycw7/15:0cycw5); PE(17:0cycw7/15:0cycw5); PG(17:0cycw7/15:0cycw5); PG(17:0cycw7/18:1(9Z)); PGP(17:0cycw7/18:1(9Z)); PS(17:0cycw7/15:0cycw5); Phosphate; Pyrophosphate; Water; a holo-[acyl-carrier protein]

## Reactions
1. Dihydroxyacetone phosphate + Hydrogen Ion + NADPH => NADP + Glycerol 3-phosphate; catalysed by glycerol-3-phosphate dehydrogenase (aerobic); EC 1.1.1.94
2. CDP-DG(17:0cycw7/18:1(9Z)) + Glycerol 3-phosphate => Cytidine monophosphate + PGP(17:0cycw7/18:1(9Z)) + Hydrogen Ion; EC 2.7.8.5
3. PGP(17:0cycw7/18:1(9Z)) + Water => Phosphate + PG(17:0cycw7/18:1(9Z)); catalysed by phosphatidylglycerophosphatase
4. PG(17:0cycw7/15:0cycw5) + PG(17:0cycw7/18:1(9Z)) => Glycerol + CL(17:0cycw7/15:0cycw5/17:0cycw7/18:1(9Z)); catalysed by cardiolipin synthase (clsA); EC 2.7.8.-
5. 9,10-Methylenehexadecanoyl-CoA + Glycerol 3-phosphate => Coenzyme A + LPA(17:0cycw7/0:0); catalysed by Glycerol-3-phosphate acyltransferase (plsB)
6. LPA(17:0cycw7/0:0) + 9,10-Methylenetetradecanoyl-CoA => Coenzyme A + PA(17:0cycw7/15:0cycw5)
7. Cytidine triphosphate + Hydrogen Ion + PA(17:0cycw7/15:0cycw5) => CDP-DG(17:0cycw7/15:0cycw5) + Pyrophosphate
8. L-Serine + CDP-DG(17:0cycw7/15:0cycw5) => Cytidine monophosphate + Hydrogen Ion + PS(17:0cycw7/15:0cycw5)
9. Hydrogen Ion + PS(17:0cycw7/15:0cycw5) => Carbon dioxide + PE(17:0cycw7/15:0cycw5); catalysed by Phosphatidylserine decarboxylase proenzyme (psd)
10. PE(17:0cycw7/15:0cycw5) + PG(17:0cycw7/18:1(9Z)) => Ethanolamine + CL(17:0cycw7/15:0cycw5/17:0cycw7/18:1(9Z))
11. LPA(17:0cycw7/0:0) + acyl-[acp] => a holo-[acyl-carrier protein] + PA(17:0cycw7/15:0cycw5); EC 2.3.1.51
12. acyl-[acp] + Glycerol 3-phosphate => LPA(17:0cycw7/0:0) + a holo-[acyl-carrier protein]; catalysed by Glycerol-3-phosphate acyltransferase (plsB); EC 2.3.1.15

## Linked pathways
Glycolysis and Pyruvate Dehydrogenase (SMP0000807) via Dihydroxyacetone phosphate

## References
PMID 17038190, PMID 28767643, PMID 8654980, PMID 10984043, PMID 19047519

Pathway: Phospholipid Biosynthesis CL(17:0cycw7/15:0cycw5/17:0cycw7/18:1(9Z)) (SMP0121984, PW123292)